# Secondary Metabolites: Trehalose Biosynthesis and Metabolism (SMP0457906)

Organism: Escherichia coli W
Category: Metabolite Pathway / Metabolic
Propagated by homology from SMP0000984

## Summary
Threhalose biosynthesis begins with an Alpha-D-glucose-1-phosphate interacting with an ATP through a glucose-1-phosphate adenylyltransferase resulting in the release of a pyrophosphate and an ADP-glucose. The latter compound interacts in a reversible reaction with an amylose through a glycogen synthase resulting in the release of an ADP and an amylose. Amylose then interacts in a reversible reaction with 1,4-α-glucan branching enzyme resulting in a glycogen Glycogen can also be produced by a reversible reaction with Amylose through a maltodextrin phosphorylase, releasing a phosphate and a glycogen. Glycogen is then transformed into trehalose through a glycogen debranching enzyme. Alpha Alpha Trehalose can be degraded by reacting with with a water molecule through a cytoplasmic trehalase resulting in the release of a Beta-D-glucose and an Alpha-D-glucose.phosphorylated resulting in a Beta-D-glucose 6-phosphate. This compound is phosphorylated and can then join glycolysis Alpha Alpha Trehalose can be degraded in the periplasmic space by reacting with with a water molecule through a periplasmic trehalase resulting in the release of a Beta-D-glucose and an Alpha-D-glucose. The beta-D-glucose can be transported into the cytosol through a PTS permease where it is phosphorylated resulting in a Beta-D-glucose 6-phosphate. This compound can then join glycolysis

## References
PMID 3097003, PMID 9278503, PMID 16738553, PMID 15687211, PMID 8041620, PMID 9023215, PMID 9205837, PMID 3013861, PMID 1710760, PMID 2671658, PMID 8905232, PMID 6283313, PMID 3037809, PMID 1339262, PMID 1320612, PMID 6300111, PMID 3023349